One subsystem of Path2Models BMID000000141054, a genome-scale metabolic model of Sulfolobus islandicus (strain M.16.27): 18 reactions and 5 genes.
The model assigns no subsystems; reactions are grouped by the KEGG pathway of their KEGG reaction, so a group may be only a fragment of its pathway. Arrows are two-way because the pipeline did not curate directions.

- H2O + lutein + NAD(+) ⇌ H(+) + NADH(2-) + alpha-cryptoxanthin + dioxygen in the intracellular. alpha-cryptoxanthin,NADH:oxygen 3-oxidoreductase (EC 1.14.13.129), encoded by M1627_RS02135 [M1627_0423].
- H2O + 3'-hydroxyechinenone + NAD(+) ⇌ H(+) + NADH(2-) + echinenone + dioxygen in the intracellular. echinenone,NADH:oxygen 3'-oxidoreductase (EC 1.14.13.129), encoded by M1627_RS02135 [M1627_0423].
- H2O + 3-hydroxyechinenone + NAD(+) ⇌ H(+) + NADH(2-) + echinenone + dioxygen in the intracellular. echinenone,NADH:oxygen 3-oxidoreductase (EC 1.14.13.129), encoded by M1627_RS02135 [M1627_0423].
- H2O + adonirubin + NAD(+) ⇌ H(+) + NADH(2-) + canthaxanthin + dioxygen in the intracellular. canthaxanthin,NADH:oxygen 3-oxidoreductase (EC 1.14.13.129), encoded by M1627_RS02135 [M1627_0423].
- H2O + astaxanthin + NAD(+) ⇌ H(+) + NADH(2-) + adonirubin + dioxygen in the intracellular. phoenicoxanthin,NADH:oxygen 3'-oxidoreductase (EC 1.14.13.129), encoded by M1627_RS02135 [M1627_0423].
- H2O + adonixanthin + NAD(+) ⇌ H(+) + NADH(2-) + 3'-hydroxyechinenone + dioxygen in the intracellular. 3'-hydroxyechinenone,NADH:oxygen 3-oxidoreductase (EC 1.14.13.129), encoded by M1627_RS02135 [M1627_0423].
- H2O + adonixanthin + NAD(+) ⇌ H(+) + NADH(2-) + dioxygen + 3-hydroxyechinenone in the intracellular. 3-hydroxyechinenone,NADH:oxygen 3'-oxidoreductase (EC 1.14.13.129), encoded by M1627_RS02135 [M1627_0423].
- H2O + zeaxanthin + NAD(+) ⇌ H(+) + NADH(2-) + beta-cryptoxanthin + dioxygen in the intracellular. beta-cryptoxanthin,NADH:oxygen 3'-oxidoreductase (EC 1.14.13.129), encoded by M1627_RS02135 [M1627_0423].
- beta-cryptoxanthin + H2O + NAD(+) ⇌ H(+) + NADH(2-) + dioxygen + all-trans-beta-carotene in the intracellular. beta-carotene,NADH:oxygen 3-oxidoreductase (EC 1.14.13.129), encoded by M1627_RS02135 [M1627_0423].
- H2O + NAD(+) + zeinoxanthin ⇌ H(+) + NADH(2-) + alpha-carotene + dioxygen in the intracellular. alpha-carotene,NADH:oxygen 3-oxidoreductase (EC 1.14.13.129), encoded by M1627_RS02135 [M1627_0423].
- 2 H2O + lycopene + an oxidized electron acceptor ⇌ AH2 + dioxygen + neurosporene in the intracellular. Neurosporene, hydrogen-donor:oxygen oxidoreductase (EC 1.3.5.6, 1.3.99.26, 1.3.99.30, 1.3.99.31), encoded by M1627_RS02140 [M1627_0424].
- 15-cis-phytoene + an oxidized electron acceptor ⇌ all-trans-phytofluene + AH2 in the intracellular. 15-cis-phytoene:acceptor oxidoreductase (EC 1.3.99.-, 1.3.99.28, 1.3.99.29, 1.3.99.30, 1.3.99.31), encoded by M1627_RS02140 [M1627_0424] or MetaCyc_GH3D_435_MONOMER.
- all-trans-zeta-carotene + AH2 ⇌ all-trans-phytofluene + an oxidized electron acceptor in the intracellular. 15-cis-phytoene:acceptor oxidoreductase (EC 1.3.5.5, 1.3.99.-, 1.3.99.28, 1.3.99.29, 1.3.99.30, 1.3.99.31), encoded by M1627_RS02140 [M1627_0424].
- 2 H2O + an oxidized electron acceptor + neurosporene ⇌ all-trans-zeta-carotene + AH2 + dioxygen in the intracellular. zeta-Carotene, hydrogen-donor:oxygen oxidoreductase (EC 1.3.5.6, 1.3.99.26, 1.3.99.28, 1.3.99.30, 1.3.99.31), encoded by M1627_RS02140 [M1627_0424].
- 2 Geranylgeranyl diphosphate ⇌ diphosphate(3-) + (1R,2R,3R)-prephytoene diphosphate in the intracellular. Geranylgeranyl-diphosphate:geranylgeranyl-diphosphate geranylgeranyltransferase (EC 2.5.1.32, 2.5.1.99), encoded by M1627_RS02130 [M1627_0422].
- diphosphate(3-) + 15-cis-phytoene ⇌ (1R,2R,3R)-prephytoene diphosphate in the intracellular. prephytoene diphosphate:geranylgeranyl-diphosphate geranylgeranyltransferase (EC 2.5.1.32), encoded by M1627_RS02130 [M1627_0422] or MetaCyc_GH3D_433_MONOMER.
- diphosphate(3-) + all-trans-phytoene ⇌ (1R,2R,3R)-prephytoene diphosphate in the intracellular. prephytoene diphosphate:geranylgeranyl-diphosphate geranylgeranyltransferase (EC 2.5.1.32, 2.5.1.99), encoded by M1627_RS02130 [M1627_0422] or MetaCyc_GH3D_433_MONOMER.
- 2 Farnesyl diphosphate ⇌ diphosphate(3-) + presqualene diphosphate in the intracellular. farnesyl-diphosphate:farnesyl-diphosphate farnesyltransferase (EC 2.5.1.-, 2.5.1.103, 2.5.1.21, 2.5.1.96), encoded by MetaCyc_GH3D_433_MONOMER.

Subsystem: Carotenoid biosynthesis